SRR9274896.asm1 (Gibbons-Lab/2021_microbiome_course_data): Nitrogen metabolism
Organism: an organism or community that the file does not name
14 reactions and 10 genes.
The model file names no subsystems; reactions are grouped by the subsystem or pathway that their identifiers have in BiGG, VMH, KEGG or MetaCyc, so a group may be only a fragment of its pathway.

1. Agmatine deaminase (AGMDA), EC 3.5.3.12
   Agmatine + H2O -> N-Carbamoylputrescine + Ammonium  (cytosol)
   Genes: k141_857_3

2. N-carbamoylputrescine amidohydrolase (CBPAH)
   N-Carbamoylputrescine + 2 H2O + H+ -> Bicarbonate + Ammonium + Putrescine  (cytosol)

3. Allantoinase (ALLTN), EC 3.5.2.5
   Allantoin + H2O -> Allantoate + H+  (cytosol)
   Genes: k141_583_3 or k141_640_1

4. Glycine cleavage system, cytosol (GLYCL_2), EC 1.4.4.2, 1.8.1.4, 2.1.2.10
   CO2 + 5,10-Methylenetetrahydrofolate + NADH + Ammonium -> Glycine + NAD+ + 5,6,7,8-Tetrahydrofolate  (cytosol)
   Genes: k141_1370_3

5. NADH:flavorubredoxin oxidoreductase (NHFRBO), EC 1.7.1.14
   H+ + NADH + 2 Nitric oxide -> H2O + Nitrous oxide + NAD+  (cytosol)
   Genes: k141_267_7

6. Nitrous oxide reductase (nadh) (N2OR), EC 1.7.99.6
   H+ + Nitrous oxide + NADH -> H2O + Nitrogen + NAD+  (cytosol)
   Genes: k141_1580_22

7. Nitrite Reductase (NADPH) (NTRIR2y), EC 1.7.1.4
   5 H+ + 3 NADPH + Nitrite -> 2 H2O + 3 NADP+ + Ammonium  (cytosol)
   Genes: k141_709_7

8. Nitrite Reductase (Ubiquinole-8, periplasm) (NTRIR3pp)
   2 H+ [periplasm] + Nitrite [periplasm] + 3 Ubiquinol-8 [cytosol] -> 2 H2O [periplasm] + Ammonium [periplasm] + 3 Ubiquinone-8 [cytosol]
   Genes: k141_1047_2

9. Nitrite Reductase (Menaquinole-8, periplasm) (NTRIR4pp)
   2 H+ [periplasm] + 3 Menaquinol 8 [cytosol] + Nitrite [periplasm] -> 2 H2O [periplasm] + 3 Menaquinone 8 [cytosol] + Ammonium [periplasm]
   Genes: k141_1047_2

10. Nitrite reductase (NADH) (NTRIRx)
   4 H+ + 3 NADH + Nitrite -> H2O + 3 NAD+ + Ammonium hydroxide  (cytosol)
   Genes: k141_709_7

11. Nitrite reductase (NADPH) (NTRIRy), EC 1.7.1.4
   4 H+ + 3 NADPH + Nitrite -> H2O + 3 NADP+ + Ammonium hydroxide  (cytosol)
   Genes: k141_709_7

12. Ureidoglycolate hydrolase (UGLYCH), EC 3.5.1.116, 3.5.3.19
   H2O + 2 H+ + (-)-Ureidoglycolate -> CO2 + Glyoxylate + 2 Ammonium  (cytosol)

13. Glutamate dehydrogenase (NAD) (GDH1), EC 1.4.1.2, 1.4.1.3, 1.4.1.4
   L-Glutamate + H2O + NAD+ <-> 2-Oxoglutarate + 2 H+ + NADH + Ammonia  (cytosol)
   Genes: k141_956_6

14. L-glutamate ferredoxin oxidoreductase (GLMS_syn), EC 1.4.7.1
   2-Oxoglutarate + 2 Reduced ferredoxin + L-Glutamine + 2 H+ -> 2 Oxidized ferredoxin + 2 L-Glutamate  (cytosol)
   Genes: k141_1685_2

Genes: k141_857_3, k141_583_3, k141_640_1, k141_956_6, k141_1685_2, k141_1370_3, k141_1580_22, k141_267_7, k141_709_7, k141_1047_2